One subsystem of 585530.3 (emmamglass/ProbioticsAndWomensHealth), a genome-scale metabolic model of Brevibacterium mcbrellneri ATCC 49030: 6 reactions and 22 genes.
The model file names no subsystems; reactions are grouped by the subsystem or pathway that their identifiers have in BiGG, VMH, KEGG or MetaCyc, so a group may be only a fragment of its pathway.
Identifiers like lic:LIC_11803 are KEGG genes, often of other species, which seem to stand in for this genome's matching genes.

reaction | equation | compartment | EC | gene rule | PMID
Aminomethyltransferase | Glycine + Tetrahydrofolate + NAD <=> 5-10-Methylenetetrahydrofolate + NADH + CO2 + NH3 | cytosol | 1.4.4.2, 1.8.1.4, 2.1.2.10 | lic:LIC_11803 or bri:FDF13_10815 or bri:FDF13_02650 or blut:EW640_12255 or hezz:EO776_03045 or tab:CIG75_08410 or dru:Desru_3401 or bri:FDF13_02640 or pbr:PB2503_08934 or sacg:FDZ84_01810 | -
(S)-2-Hydroxy-Acid Oxidase | Glycolate + O2 => H2O2 + Glyoxalate | cytosol | 1.1.3.15 | dao:Desac_0637 or bri:FDF13_01480 or tro:trd_0262 or bri:FDF13_13430 | -
ICL | D-threo-Isocitric acid <=> Succinate + Glyoxalate | cytosol | 4.1.3.1 | bri:FDF13_02725 | -
(3R)-3-Hydroxybutanoyl-CoA hydro-lyase | (R)-3-Hydroxybutanoyl-CoA <=> H2O + Crotonyl-CoA | cytosol | 4.2.1.55 | gom:D7316_03230 or beo:BEH_17055 | -
Nad+ Oxidoreductase | NAD + Formate => NADH + CO2 | cytosol | 1.17.1.9, 1.2.1.2 | bly:A2T55_00430 or ali:AZOLI_0635 or psni:NIBR502771_15675 or jte:ASJ30_15110 | -
CAT | 2 H2O2 => 2 H2O + O2 | cytosol | 1.11.1.21, 1.11.1.6 | blut:EW640_01240 | -

Subsystem: Glyoxylate and dicarboxylate metabolism